EMBL GEMs Bacteroides pyogenes JCM 10003: NAD Metabolism
Organism: Bacteroides pyogenes JCM 10003
5 reactions and 4 genes.
The model file names no subsystems; reactions are grouped by the subsystem or pathway that their identifiers have in BiGG, VMH, KEGG or MetaCyc, so a group may be only a fragment of its pathway.

1. Nicotinate D-ribonucleotide synthase (ATP) (NICRNS), EC 2.7.1.173
   ATP + Nicotinate D-ribonucleoside -> ADP + H+ + Nicotinate D-ribonucleotide  (cytosol)
   Genes: WP_021646072.1 or WP_034543043.1

2. 5'-nucleotidase (NT5C), EC 3.1.3.5
   H2O + Nicotinate D-ribonucleotide -> Phosphate + Nicotinate D-ribonucleoside  (cytosol)
   Genes: WP_081724037.1

3. Nicotinamide ribonucleotide phosphohydrolase (NMNHYD), EC 3.1.3.5
   H2O + NMN -> Phosphate + N Ribosylnicotinamide C11H15N2O5  (cytosol)
   Genes: WP_021646072.1 or WP_034543043.1 or WP_081724037.1

4. Purine nucleoside phosphorylase (PNP), EC 2.4.2.1
   Phosphate + N Ribosylnicotinamide C11H15N2O5 <-> H+ + Nicotinamide + Alpha-D-Ribose 1-phosphate  (cytosol)
   Genes: WP_034542611.1

5. NMN synthetase (NMNS), EC 2.4.2.12
   H+ + Nicotinamide + 5-Phospho-alpha-D-ribose 1-diphosphate -> NMN + Diphosphate  (cytosol)

Genes: WP_021646072.1, WP_034543043.1, WP_081724037.1, WP_034542611.1